m9-EX_glyc_e:5.0-deletion_Ar1_Ar2Context_Model (extrevaro/e-merlin): Arginine and proline metabolism
Organism: Escherichia coli str. K-12 substr. MG1655
31 reactions and 35 genes.
The model file names no subsystems; reactions are grouped by the subsystem or pathway that their identifiers have in BiGG, VMH, KEGG or MetaCyc, so a group may be only a fragment of its pathway.

- N2-Acetyl-L-ornithine + H2O → Acetate + Ornithine in the cytosol. Acetylornithine deacetylase (EC 3.5.1.14, 3.5.1.16), encoded by argE.
- H+ + Ornithine → CO2 + Putrescine in the cytosol. Ornithine Decarboxylase (EC 4.1.1.17), encoded by speF or speC.
- 2-Oxoglutarate + Putrescine → 4-Aminobutanal + L-Glutamate in the cytosol. Putrescine Transaminase (EC 2.6.1.29, 2.6.1.82), encoded by patA.
- 4-Aminobutanal + H2O + NAD+ → 4-Aminobutanoate + 2 H+ + NADH in the cytosol. Aminobutyraldehyde dehydrogenase (EC 1.2.1.-, 1.2.1.19, 1.2.1.3), encoded by patD.
- 4-Aminobutanoate + 2-Oxoglutarate → L-Glutamate + Succinic semialdehyde in the cytosol. 4-aminobutyrate transaminase (EC 2.6.1.19), encoded by puuE or gabT.
- Acetyl-CoA + L-Glutamate → N-Acetyl-L-glutamate + CoA + H+ in the cytosol. N-acetylglutamate synthase (EC 2.3.1.1), encoded by argA.
- N-Acetyl-L-glutamate + ATP C10H12N5O13P3 → N-Acetyl-L-glutamyl 5-phosphate + ADP C10H12N5O10P2 in the cytosol. Acetylglutamate kinase (EC 2.7.2.8), encoded by argB.
- N-Acetyl-L-glutamate 5-semialdehyde + NADP+ + Phosphate ⇌ N-Acetyl-L-glutamyl 5-phosphate + H+ + NADPH in the cytosol. N-acetyl-g-glutamyl-phosphate reductase (EC 1.2.1.38), encoded by argC.
- N2-Acetyl-L-ornithine + 2-Oxoglutarate ⇌ N-Acetyl-L-glutamate 5-semialdehyde + L-Glutamate in the cytosol. Acetylornithine transaminase (EC 2.6.1.11), encoded by astC or argD.
- ATP C10H12N5O13P3 + L-Glutamate → ADP C10H12N5O10P2 + L-Glutamate 5-phosphate in the cytosol. Glutamate 5-kinase (EC 2.7.2.11), encoded by proB.
- L-Glutamate 5-phosphate + H+ + NADPH → L-Glutamate 5-semialdehyde + NADP+ + Phosphate in the cytosol. Glutamate-5-semialdehyde dehydrogenase (EC 1.2.1.41), encoded by proA.
- L-Glutamate 5-semialdehyde → 1-Pyrroline-5-carboxylate + H+ + H2O in the cytosol. L-glutamate 5-semialdehyde dehydratase (spontaneous), spontaneous (no gene).
- 1-Pyrroline-5-carboxylate + 2 H2O + NAD+ → L-Glutamate + H+ + NADH in the cytosol. 1-pyrroline-5-carboxylate dehydrogenase (EC 1.2.1.88, 1.5.1.12), encoded by putA.
- 1-Pyrroline-5-carboxylate + 2 H+ + NADPH → NADP+ + L-Proline in the cytosol. Pyrroline-5-carboxylate reductase (EC 1.5.1.2), encoded by proC.
- FAD + L-Proline → 1-Pyrroline-5-carboxylate + FADH2 + H+ in the cytosol. Proline dehydrogenase (EC 1.5.-.-, 1.5.99.8), encoded by putA.
- H2O + NAD+ + Succinic semialdehyde → 2 H+ + NADH + Succinate in the cytosol. Succinate-semialdehyde dehydrogenase (NAD) (EC 1.2.1.16, 1.2.1.24), encoded by sad.
- H2O + NADP+ + Succinic semialdehyde → 2 H+ + NADPH + Succinate in the cytosol. Succinate-semialdehyde dehydrogenase (NADP) (EC 1.2.1.16, 1.2.1.79), encoded by sad or gabD.
- S-Adenosylmethioninamine + Putrescine → 5-Methylthioadenosine + H+ + Spermidine in the cytosol. Spermidine synthase (EC 2.5.1.16), encoded by speE.
- 5-Methylthioadenosine + H2O → 5-Methylthio-D-ribose + Adenine in the cytosol. Methylthioadenosine nucleosidase (EC 3.2.2.16, 3.2.2.9), encoded by mtn.
- Carbamoyl phosphate + Ornithine ⇌ L-Citrulline + H+ + Phosphate in the cytosol. Ornithine carbamoyltransferase (EC 2.1.3.3), encoded by argF or argI.
- L-Aspartate + ATP C10H12N5O13P3 + L-Citrulline → AMP C10H12N5O7P + N(omega)-(L-Arginino)succinate + H+ + Diphosphate in the cytosol. Argininosuccinate synthase (EC 6.3.4.5), encoded by argG.
- N(omega)-(L-Arginino)succinate ⇌ L-Arginine + Fumarate in the cytosol. Argininosuccinate lyase (EC 4.3.2.1), encoded by argH.
- L-Arginine + Succinyl-CoA → CoA + H+ + N2-Succinyl-L-arginine in the cytosol. Arginine succinyltransferase (EC 2.3.1.109), encoded by astA.
- 2 H+ + 2 H2O + N2-Succinyl-L-arginine → CO2 + 2 Ammonium + N2-Succinyl-L-ornithine in the cytosol. Succinylarginine dihydrolase (EC 3.5.3.23), encoded by astB.
- 2-Oxoglutarate + N2-Succinyl-L-ornithine → L-Glutamate + N2-Succinyl-L-glutamate 5-semialdehyde in the cytosol. Succinylornithine transaminase (EC 2.6.1.81), encoded by astC.
- H2O + NAD+ + N2-Succinyl-L-glutamate 5-semialdehyde → 2 H+ + NADH + N2-Succinyl-L-glutamate in the cytosol. Succinylglutamic semialdehyde dehydrogenase (EC 1.2.1.71), encoded by astD.
- H2O + N2-Succinyl-L-glutamate → L-Glutamate + Succinate in the cytosol. Succinylglutamate desuccinylase (EC 3.5.1.96), encoded by astE.
- L-Arginine + H+ → Agmatine + CO2 in the cytosol. Arginine decarboxylase (EC 4.1.1.19), encoded by adiA.
- Agmatine + H2O → Putrescine + Urea CH4N2O in the cytosol. Agmatinase (EC 3.5.3.11), encoded by speB.
- S-Adenosyl-L-methionine + H+ → S-Adenosylmethioninamine + CO2 in the cytosol. Adenosylmethionine decarboxylase (EC 4.1.1.50), encoded by speD.
- H2O + L-Prolinylglycine → Glycine + L-Proline in the cytosol. Aminopeptidase (pro-gly), encoded by pepD or pepN or pepB or pepA.

Genes: puuE, gabT, patD, argB, argA, argE, astC, argD, speB, argC, speD, pepD, pepN, pepB, pepA, astA, adiA, argH, argG, proA, proB, mtn, speF, speC, putA, proC, argF, argI, astB, patA, astE, astD, speE, sad, gabD